Pathway: Biosynthesis of amino acids - Legionella pneumophila subsp. pneumophila ATCC 43290 (serogroup 12)
KEGG pathway lpe01230
Organism: Legionella pneumophila subsp. pneumophila ATCC 43290 (serogroup 12) (Prokaryotes > Bacteria > other Gammaproteobacteria > Legionella)
Projected from a reference pathway through KEGG orthologs, so not all of it need apply to this organism.
Class: Pathway map

[Lysine biosynthesis, succinyl-DAP pathway, aspartate => lysine (module M00016, complete in this genome)]
(1) L-Aspartate => 4-Phospho-L-aspartate. ATP + L-Aspartate <=> ADP + 4-Phospho-L-aspartate (R00480, EC 2.7.2.4). Catalysed by bifunctional diaminopimelate decarboxylase / aspartate kinase: lp12_1750.
(2) 4-Phospho-L-aspartate => L-Aspartate 4-semialdehyde. L-Aspartate 4-semialdehyde + Orthophosphate + NADP+ <=> 4-Phospho-L-aspartate + NADPH + H+ (R02291, EC 1.2.1.11). Catalysed by aspartate-semialdehyde dehydrogenase: lp12_2294.
(3) L-Aspartate 4-semialdehyde => (2S,4S)-4-Hydroxy-2,3,4,5-tetrahydrodipicolinate. L-Aspartate 4-semialdehyde + Pyruvate <=> (2S,4S)-4-Hydroxy-2,3,4,5-tetrahydrodipicolinate + H2O (R10147, EC 4.3.3.7). Catalysed by 4-hydroxy-tetrahydrodipicolinate synthase: lp12_2306.
(4) (2S,4S)-4-Hydroxy-2,3,4,5-tetrahydrodipicolinate => 2,3,4,5-Tetrahydrodipicolinate. 2,3,4,5-Tetrahydrodipicolinate + NAD+ + H2O <=> (2S,4S)-4-Hydroxy-2,3,4,5-tetrahydrodipicolinate + NADH + H+ (R04198, EC 1.17.1.8). Catalysed by 4-hydroxy-tetrahydrodipicolinate reductase: lp12_0132. Alternatively: 2,3,4,5-Tetrahydrodipicolinate + NADP+ + H2O <=> (2S,4S)-4-Hydroxy-2,3,4,5-tetrahydrodipicolinate + NADPH + H+ (R04199, EC 1.17.1.8). Catalysed by 4-hydroxy-tetrahydrodipicolinate reductase: lp12_0132.
(5) 2,3,4,5-Tetrahydrodipicolinate => N-Succinyl-2-L-amino-6-oxoheptanedioate. Succinyl-CoA + 2,3,4,5-Tetrahydrodipicolinate + H2O <=> CoA + N-Succinyl-2-L-amino-6-oxoheptanedioate (R04365, EC 2.3.1.117). Catalysed by 2,3,4,5-tetrahydropyridine-2,6-dicarboxylate N-succinyltransferase: lp12_0909.
(6) N-Succinyl-2-L-amino-6-oxoheptanedioate => N-Succinyl-LL-2,6-diaminoheptanedioate. N-Succinyl-LL-2,6-diaminoheptanedioate + 2-Oxoglutarate <=> N-Succinyl-2-L-amino-6-oxoheptanedioate + L-Glutamate (R04475, EC 2.6.1.17). Catalysed by acetylornithine/N-succinyldiaminopimelate aminotransferase: lp12_2960.
(7) N-Succinyl-LL-2,6-diaminoheptanedioate => LL-2,6-Diaminoheptanedioate. N-Succinyl-LL-2,6-diaminoheptanedioate + H2O <=> Succinate + LL-2,6-Diaminoheptanedioate (R02734, EC 3.5.1.18). Catalysed by succinyl-diaminopimelate desuccinylase: lp12_0908.
(8) LL-2,6-Diaminoheptanedioate <=> meso-2,6-Diaminoheptanedioate (R02735, EC 5.1.1.7). Catalysed by diaminopimelate epimerase: lp12_0367.
(9) meso-2,6-Diaminoheptanedioate => L-Lysine. meso-2,6-Diaminoheptanedioate <=> L-Lysine + CO2 (R00451, EC 4.1.1.20). Catalysed by bifunctional diaminopimelate decarboxylase / aspartate kinase: lp12_1750.

[Histidine biosynthesis, PRPP => histidine (module M00026, complete in this genome)]
(1) 5-Phospho-alpha-D-ribose 1-diphosphate => 1-(5-Phospho-D-ribosyl)-ATP. 1-(5-Phospho-D-ribosyl)-ATP + Diphosphate <=> ATP + 5-Phospho-alpha-D-ribose 1-diphosphate (R01071, EC 2.4.2.17). Catalysed by ATP phosphoribosyltransferase: lp12_1181.
(2) 1-(5-Phospho-D-ribosyl)-ATP => Phosphoribosyl-AMP. 1-(5-Phospho-D-ribosyl)-ATP + H2O <=> Phosphoribosyl-AMP + Diphosphate (R04035, EC 3.6.1.31). Catalysed by phosphoribosyl-AMP cyclohydrolase / phosphoribosyl-ATP pyrophosphohydrolase: lp12_1174.
(3) Phosphoribosyl-AMP => 5-(5-Phospho-D-ribosylaminoformimino)-1-(5-phosphoribosyl)-imidazole-4-carboxamide. Phosphoribosyl-AMP + H2O <=> 5-(5-Phospho-D-ribosylaminoformimino)-1-(5-phosphoribosyl)-imidazole-4-carboxamide (R04037, EC 3.5.4.19). Catalysed by phosphoribosyl-AMP cyclohydrolase / phosphoribosyl-ATP pyrophosphohydrolase: lp12_1174.
(4) 5-(5-Phospho-D-ribosylaminoformimino)-1-(5-phosphoribosyl)-imidazole-4-carboxamide <=> N-(5'-Phospho-D-1'-ribulosylformimino)-5-amino-1-(5''-phospho-D-ribosyl)-4-imidazolecarboxamide (R04640, EC 5.3.1.16). Catalysed by phosphoribosylformimino-5-aminoimidazole carboxamide ribotide isomerase: lp12_1176.
(5) N-(5'-Phospho-D-1'-ribulosylformimino)-5-amino-1-(5''-phospho-D-ribosyl)-4-imidazolecarboxamide => D-erythro-1-(Imidazol-4-yl)glycerol 3-phosphate. N-(5'-Phospho-D-1'-ribulosylformimino)-5-amino-1-(5''-phospho-D-ribosyl)-4-imidazolecarboxamide + L-Glutamine <=> D-erythro-1-(Imidazol-4-yl)glycerol 3-phosphate + 1-(5'-Phosphoribosyl)-5-amino-4-imidazolecarboxamide + L-Glutamate (R04558, EC 4.3.2.10). Catalysed by imidazole glycerol-phosphate synthase subunit HisF: lp12_0759, lp12_0784, lp12_1175; imidazole glycerol-phosphate synthase subunit HisH: lp12_0760, lp12_0785, lp12_1177.
(6) D-erythro-1-(Imidazol-4-yl)glycerol 3-phosphate => 3-(Imidazol-4-yl)-2-oxopropyl phosphate. D-erythro-1-(Imidazol-4-yl)glycerol 3-phosphate <=> 3-(Imidazol-4-yl)-2-oxopropyl phosphate + H2O (R03457, EC 4.2.1.19). Catalysed by imidazoleglycerol-phosphate dehydratase / histidinol-phosphatase: lp12_1178.
(7) 3-(Imidazol-4-yl)-2-oxopropyl phosphate => L-Histidinol phosphate. L-Histidinol phosphate + 2-Oxoglutarate <=> 3-(Imidazol-4-yl)-2-oxopropyl phosphate + L-Glutamate (R03243, EC 2.6.1.9). Catalysed by histidinol-phosphate aminotransferase: lp12_1179, lp12_1938.
(8) L-Histidinol phosphate => L-Histidinol. L-Histidinol phosphate + H2O <=> L-Histidinol + Orthophosphate (R03013, EC 3.1.3.15). Catalysed by imidazoleglycerol-phosphate dehydratase / histidinol-phosphatase: lp12_1178.
(9) L-Histidinol => L-Histidinal. L-Histidinol + NAD+ <=> L-Histidinal + NADH + H+ (R03012, EC 1.1.1.23). Catalysed by histidinol dehydrogenase: lp12_1180.
(10) L-Histidinal => L-Histidine. L-Histidinal + H2O + NAD+ <=> L-Histidine + NADH + H+ (R01163, EC 1.1.1.23). Catalysed by histidinol dehydrogenase: lp12_1180.

[Shikimate pathway, phosphoenolpyruvate + erythrose-4P => chorismate (module M00022, complete in this genome)]
(1) Phosphoenolpyruvate + D-Erythrose 4-phosphate => 2-Dehydro-3-deoxy-D-arabino-heptonate 7-phosphate. Phosphoenolpyruvate + D-Erythrose 4-phosphate + H2O <=> 2-Dehydro-3-deoxy-D-arabino-heptonate 7-phosphate + Orthophosphate (R01826, EC 2.5.1.54). Catalysed by 3-deoxy-7-phosphoheptulonate synthase: lp12_0064, lp12_1968, lp12_2523.
(2) 2-Dehydro-3-deoxy-D-arabino-heptonate 7-phosphate => 3-Dehydroquinate. 2-Dehydro-3-deoxy-D-arabino-heptonate 7-phosphate <=> 3-Dehydroquinate + Orthophosphate (R03083, EC 4.2.3.4). Catalysed by 3-dehydroquinate synthase: lp12_0955.
(3) 3-Dehydroquinate => 3-Dehydroshikimate. 3-Dehydroquinate <=> 3-Dehydroshikimate + H2O (R03084, EC 4.2.1.10). Catalysed by 3-dehydroquinate dehydratase II: lp12_0467.
(4) 3-Dehydroshikimate => Shikimate. Shikimate + NADP+ <=> 3-Dehydroshikimate + NADPH + H+ (R02413, EC 1.1.1.25). Catalysed by shikimate dehydrogenase: lp12_2798.
(5) Shikimate => Shikimate 3-phosphate. ATP + Shikimate <=> ADP + Shikimate 3-phosphate (R02412, EC 2.7.1.71). Catalysed by shikimate kinase: lp12_0954.
(6) Shikimate 3-phosphate => 5-O-(1-Carboxyvinyl)-3-phosphoshikimate. Phosphoenolpyruvate + Shikimate 3-phosphate <=> Orthophosphate + 5-O-(1-Carboxyvinyl)-3-phosphoshikimate (R03460, EC 2.5.1.19). Catalysed by 3-phosphoshikimate 1-carboxyvinyltransferase: lp12_1357.
(7) 5-O-(1-Carboxyvinyl)-3-phosphoshikimate => Chorismate. 5-O-(1-Carboxyvinyl)-3-phosphoshikimate <=> Chorismate + Orthophosphate (R01714, EC 4.2.3.5). Catalysed by chorismate synthase: lp12_2295.

[Tryptophan biosynthesis, chorismate => tryptophan (module M00023, complete in this genome)]
(1) Chorismate => Anthranilate. Chorismate + Ammonia <=> Anthranilate + Pyruvate + H2O (R00985, EC 4.1.3.27). Catalysed by anthranilate synthase component II: lp12_0857; anthranilate synthase: lp12_1672. Alternatively: Chorismate + L-Glutamine <=> Anthranilate + Pyruvate + L-Glutamate (R00986, EC 4.1.3.27). Catalysed by anthranilate synthase component II: lp12_0857; anthranilate synthase: lp12_1672.
(2) Anthranilate => N-(5-Phospho-D-ribosyl)anthranilate. N-(5-Phospho-D-ribosyl)anthranilate + Diphosphate <=> Anthranilate + 5-Phospho-alpha-D-ribose 1-diphosphate (R01073, EC 2.4.2.18). Catalysed by anthranilate phosphoribosyltransferase: lp12_0856.
(3) N-(5-Phospho-D-ribosyl)anthranilate <=> 1-(2-Carboxyphenylamino)-1-deoxy-D-ribulose 5-phosphate (R03509, EC 5.3.1.24). Catalysed by phosphoribosylanthranilate isomerase: lp12_1241.
(4) 1-(2-Carboxyphenylamino)-1-deoxy-D-ribulose 5-phosphate => Indoleglycerol phosphate. 1-(2-Carboxyphenylamino)-1-deoxy-D-ribulose 5-phosphate <=> Indoleglycerol phosphate + CO2 + H2O (R03508, EC 4.1.1.48). Catalysed by indole-3-glycerol phosphate synthase: lp12_0855.
(5) Indoleglycerol phosphate => L-Tryptophan. L-Serine + Indoleglycerol phosphate <=> L-Tryptophan + D-Glyceraldehyde 3-phosphate + H2O (R02722, EC 4.2.1.20). Catalysed by tryptophan synthase alpha chain: lp12_1243; tryptophan synthase beta chain: lp12_1242.

[Glycolysis, core module involving three-carbon compounds (module M00002, complete in this genome)]
(1) Glycerone phosphate <=> D-Glyceraldehyde 3-phosphate. D-Glyceraldehyde 3-phosphate <=> Glycerone phosphate (R01015, EC 5.3.1.1). Catalysed by triosephosphate isomerase (TIM): lp12_2783.
(2) D-Glyceraldehyde 3-phosphate <=> 3-Phospho-D-glyceroyl phosphate. D-Glyceraldehyde 3-phosphate + Orthophosphate + NAD+ <=> 3-Phospho-D-glyceroyl phosphate + NADH + H+ (R01061, EC 1.2.1.12). Catalysed by glyceraldehyde 3-phosphate dehydrogenase (phosphorylating): lp12_0139.
(3) 3-Phospho-D-glyceroyl phosphate <=> 3-Phospho-D-glycerate. ATP + 3-Phospho-D-glycerate <=> ADP + 3-Phospho-D-glyceroyl phosphate (R01512, EC 2.7.2.3). Catalysed by phosphoglycerate kinase: lp12_0138.
(4) 3-Phospho-D-glycerate <=> 2-Phospho-D-glycerate. 2-Phospho-D-glycerate <=> 3-Phospho-D-glycerate (R01518, EC 5.4.2.12). Catalysed by 2,3-bisphosphoglycerate-independent phosphoglycerate mutase: lp12_0504.
(5) 2-Phospho-D-glycerate <=> Phosphoenolpyruvate. 2-Phospho-D-glycerate <=> Phosphoenolpyruvate + H2O (R00658, EC 4.2.1.11). Catalysed by enolase 1/2/3: lp12_1978.
(6) Phosphoenolpyruvate => Pyruvate. ATP + Pyruvate <=> ADP + Phosphoenolpyruvate (R00200, EC 2.7.1.40). Catalysed by pyruvate kinase: lp12_0137.

[Citrate cycle, first carbon oxidation, oxaloacetate => 2-oxoglutarate (module M00010, complete in this genome)]
(1) Oxaloacetate + Acetyl-CoA => Citrate. Citrate + CoA <=> Acetyl-CoA + H2O + Oxaloacetate (R00351, EC 2.3.3.1, 2.3.3.5). Catalysed by citrate synthase: lp12_1353; 2-methylcitrate synthase: lp12_1468.
(2) Citrate => Isocitrate. Citrate <=> cis-Aconitate + H2O (R01325, EC 4.2.1.3). Catalysed by aconitate hydratase: lp12_1628. Then: Isocitrate <=> cis-Aconitate + H2O (R01900, EC 4.2.1.3). Catalysed by aconitate hydratase: lp12_1628. Alternatively: Citrate <=> Isocitrate (R01324, EC 4.2.1.3). Catalysed by aconitate hydratase: lp12_1628.
(3) Isocitrate => 2-Oxoglutarate. Isocitrate + NADP+ <=> Oxalosuccinate + NADPH + H+ (R01899, EC 1.1.1.42). Catalysed by isocitrate dehydrogenase: icd (lp12_0833). Then: Oxalosuccinate <=> 2-Oxoglutarate + CO2 (R00268, EC 1.1.1.42). Catalysed by isocitrate dehydrogenase: icd. Alternatively: Isocitrate + NADP+ <=> 2-Oxoglutarate + CO2 + NADPH + H+ (R00267, EC 1.1.1.42). Catalysed by isocitrate dehydrogenase: icd.

[Proline biosynthesis, glutamate => proline (module M00015, complete in this genome)]
(1) L-Glutamate => L-Glutamyl 5-phosphate. ATP + L-Glutamate <=> ADP + L-Glutamyl 5-phosphate (R00239, EC 2.7.2.11). Catalysed by glutamate 5-kinase: lp12_1548.
(2) L-Glutamyl 5-phosphate => L-Glutamate 5-semialdehyde. L-Glutamate 5-semialdehyde + Orthophosphate + NADP+ <=> L-Glutamyl 5-phosphate + NADPH + H+ (R03313, EC 1.2.1.41). Catalysed by glutamate-5-semialdehyde dehydrogenase: lp12_1547.
(3) L-Glutamate 5-semialdehyde => (S)-1-Pyrroline-5-carboxylate. L-Glutamate 5-semialdehyde <=> (S)-1-Pyrroline-5-carboxylate + H2O (R03314). Non-enzymatic.
(4) (S)-1-Pyrroline-5-carboxylate => L-Proline. L-Proline + NADP+ <=> (S)-1-Pyrroline-5-carboxylate + NADPH + H+ (R01251, EC 1.5.1.2). Catalysed by pyrroline-5-carboxylate reductase: lp12_1956.

[Arginine biosynthesis, ornithine => arginine (module M00844, complete in this genome)]
(1) Carbamoyl phosphate + L-Ornithine => L-Citrulline. Carbamoyl phosphate + L-Ornithine <=> Orthophosphate + L-Citrulline (R01398, EC 2.1.3.3). Catalysed by ornithine carbamoyltransferase: lp12_0499.
(2) L-Citrulline + L-Aspartate => N-(L-Arginino)succinate. ATP + L-Citrulline + L-Aspartate <=> AMP + Diphosphate + N-(L-Arginino)succinate (R01954, EC 6.3.4.5). Catalysed by argininosuccinate synthase: lp12_0497.
(3) N-(L-Arginino)succinate => L-Arginine + Fumarate. N-(L-Arginino)succinate <=> Fumarate + L-Arginine (R01086, EC 4.3.2.1). Catalysed by argininosuccinate lyase: lp12_0498.

[Pentose phosphate pathway, non-oxidative phase, fructose-6P => ribose-5P (module M00007, partly present)]
(1) D-Fructose 6-phosphate + D-Glyceraldehyde 3-phosphate <=> D-Erythrose 4-phosphate + D-Xylulose 5-phosphate (R01067, EC 2.2.1.1). Catalysed by transketolase: lp12_0140.
(2) D-Erythrose 4-phosphate + D-Fructose 6-phosphate <=> Sedoheptulose 7-phosphate + D-Glyceraldehyde 3-phosphate. Reaction R08575. No gene is listed for this step.
(3) Sedoheptulose 7-phosphate + D-Glyceraldehyde 3-phosphate <=> D-Ribose 5-phosphate + D-Xylulose 5-phosphate (R01641, EC 2.2.1.1). Catalysed by transketolase: lp12_0140.
(4) D-Xylulose 5-phosphate <=> D-Ribulose 5-phosphate. D-Ribulose 5-phosphate <=> D-Xylulose 5-phosphate (R01529, EC 5.1.3.1). Catalysed by ribulose-phosphate 3-epimerase: lp12_0672.
(5) D-Ribulose 5-phosphate <=> D-Ribose 5-phosphate. D-Ribose 5-phosphate <=> D-Ribulose 5-phosphate (R01056, EC 5.3.1.6). Catalysed by ribose 5-phosphate isomerase A: lp12_0095.

[Arginine biosynthesis, glutamate => acetylcitrulline => arginine (module M00845, partly present)]
(1) L-Glutamate => N-Acetyl-L-glutamate. Reaction R00259. No gene is listed for this step.
(2) N-Acetyl-L-glutamate => N-Acetyl-L-glutamate 5-phosphate. Reaction R02649. No gene is listed for this step.
(3) N-Acetyl-L-glutamate 5-phosphate => N-Acetyl-L-glutamate 5-semialdehyde. Reaction R03443. No gene is listed for this step.
(4) N-Acetyl-L-glutamate 5-semialdehyde => N-Acetylornithine. N-Acetylornithine + 2-Oxoglutarate <=> N-Acetyl-L-glutamate 5-semialdehyde + L-Glutamate (R02283, EC 2.6.1.11). Catalysed by acetylornithine/N-succinyldiaminopimelate aminotransferase: lp12_2960.
(5) N-Acetylornithine + Carbamoyl phosphate => N-Acetyl-L-citrulline. Reaction R07245. No gene is listed for this step.
(6) N-Acetyl-L-citrulline => L-Citrulline. N-Acetyl-L-citrulline + H2O <=> Acetate + L-Citrulline (R09107, EC 3.5.1.16). Catalysed by acetylornithine deacetylase: lp12_1144.
(7) L-Citrulline + L-Aspartate => N-(L-Arginino)succinate. Reaction R01954 (lp12_0497), as in step 2 of module M00844.
(8) N-(L-Arginino)succinate => L-Arginine + Fumarate. Reaction R01086 (lp12_0498), as in step 3 of module M00844.

[Further reactions]
  L-Cystathionine => L-Homocysteine. L-Cystathionine + H2O <=> L-Homocysteine + Ammonia + Pyruvate (R01286, EC 4.4.1.13). Catalysed by cysteine-S-conjugate beta-lyase: lp12_0911.
  L-Methionine => S-Adenosyl-L-methionine. Orthophosphate + Diphosphate + S-Adenosyl-L-methionine <=> ATP + L-Methionine + H2O (R00177, EC 2.5.1.6). Catalysed by S-adenosylmethionine synthetase: metK (lp12_1963).
  N-Acetylornithine => L-Ornithine. N-Acetylornithine + H2O <=> Acetate + L-Ornithine (R00669, EC 3.5.1.16). Catalysed by acetylornithine deacetylase: lp12_1144.
  O-Phospho-L-homoserine => L-Threonine. O-Phospho-L-homoserine + H2O <=> L-Threonine + Orthophosphate (R01466, EC 4.2.3.1). Catalysed by threonine synthase: lp12_1581.
  D-Fructose 6-phosphate <=> D-Fructose 1,6-bisphosphate. ATP + D-Fructose 6-phosphate <=> ADP + D-Fructose 1,6-bisphosphate (R00756, EC 2.7.1.11). Catalysed by ATP-dependent phosphofructokinase / diphosphate-dependent phosphofructokinase: lp12_1852.
  D-Fructose 1,6-bisphosphate <=> D-Glyceraldehyde 3-phosphate. D-Fructose 1,6-bisphosphate <=> Glycerone phosphate + D-Glyceraldehyde 3-phosphate (R01068, EC 4.1.2.13). Catalysed by fructose-bisphosphate aldolase, class I: lp12_0473.
  3-Phosphonooxypyruvate <=> O-Phospho-L-serine. O-Phospho-L-serine + 2-Oxoglutarate <=> 3-Phosphonooxypyruvate + L-Glutamate (R04173, EC 2.6.1.52). Catalysed by phosphoserine aminotransferase: lp12_1356.
  Prephenate => Phenylpyruvate. Prephenate <=> Phenylpyruvate + H2O + CO2 (R01373, EC 4.2.1.51). Catalysed by prephenate dehydratase: lp12_2524.
  Phenylpyruvate => L-Phenylalanine. L-Phenylalanine + 2-Oxoglutarate <=> Phenylpyruvate + L-Glutamate (R00694, EC 2.6.1.1, 2.6.1.9). Catalysed by aspartate aminotransferase: lp12_0071, lp12_2525; histidinol-phosphate aminotransferase: lp12_1179, lp12_1938.
  3-(4-Hydroxyphenyl)pyruvate => L-Tyrosine. L-Tyrosine + 2-Oxoglutarate <=> 3-(4-Hydroxyphenyl)pyruvate + L-Glutamate (R00734, EC 2.6.1.1, 2.6.1.9). Catalysed by aspartate aminotransferase: lp12_0071, lp12_2525; histidinol-phosphate aminotransferase: lp12_1179, lp12_1938.
  L-Arogenate => L-Phenylalanine. L-Arogenate <=> L-Phenylalanine + H2O + CO2 (R00691, EC 4.2.1.51). Catalysed by prephenate dehydratase: lp12_2524.
  O-Acetyl-L-serine + Hydrogen sulfide => L-Cysteine. O-Acetyl-L-serine + Hydrogen sulfide <=> L-Cysteine + Acetate (R00897, EC 2.5.1.47). Catalysed by cysteine synthase: lp12_2943.
  D-Ribose 5-phosphate => 5-Phospho-alpha-D-ribose 1-diphosphate. ATP + D-Ribose 5-phosphate <=> AMP + 5-Phospho-alpha-D-ribose 1-diphosphate (R01049, EC 2.7.6.1). Catalysed by ribose-phosphate pyrophosphokinase: lp12_0548.
  Pyruvate => Oxaloacetate. ATP + Pyruvate + HCO3- <=> ADP + Orthophosphate + Oxaloacetate (R00344, EC 6.4.1.1). Catalysed by pyruvate carboxylase subunit A: lp12_2657; pyruvate carboxylase subunit B: lp12_0469.
  L-Aspartate <=> Oxaloacetate. L-Aspartate + 2-Oxoglutarate <=> Oxaloacetate + L-Glutamate (R00355, EC 2.6.1.1). Catalysed by aspartate aminotransferase: lp12_0071, lp12_2525.
  L-Aspartate => L-Asparagine. ATP + L-Aspartate + L-Glutamine + H2O <=> AMP + Diphosphate + L-Asparagine + L-Glutamate (R00578, EC 6.3.5.4). Catalysed by asparagine synthase (glutamine-hydrolysing): lp12_2939.
  L-Glutamate => L-Glutamine. ATP + L-Glutamate + Ammonia <=> ADP + Orthophosphate + L-Glutamine (R00253, EC 6.3.1.2). Catalysed by glutamine synthetase: lp12_1302, lp12_2244.
  Glycine <=> L-Serine. 5,10-Methylenetetrahydrofolate + Glycine + H2O <=> Tetrahydrofolate + L-Serine (R00945, EC 2.1.2.1). Catalysed by glycine hydroxymethyltransferase: lp12_0734.
  L-Serine => Pyruvate. L-Serine <=> Pyruvate + Ammonia (R00220, EC 4.3.1.17). Catalysed by L-serine dehydratase: lp12_0811.
  (S)-1-Pyrroline-5-carboxylate => L-Proline. L-Proline + NAD+ <=> (S)-1-Pyrroline-5-carboxylate + NADH + H+ (R01248, EC 1.5.1.2). Catalysed by pyrroline-5-carboxylate reductase: lp12_1956.
  O-Phospho-L-serine => L-Cysteine. O-Phospho-L-serine + Hydrogen sulfide <=> L-Cysteine + Orthophosphate (R07274, EC 2.5.1.47). Catalysed by cysteine synthase: lp12_2943.
  L-Phenylalanine => L-Tyrosine. Tetrahydrobiopterin + L-Phenylalanine + Oxygen <=> Dihydrobiopterin + L-Tyrosine + H2O (R01795, EC 1.14.16.1). Catalysed by phenylalanine-4-hydroxylase: lp12_2640.
  L-Histidinol => L-Histidine. L-Histidinol + 2 NAD+ + H2O <=> L-Histidine + 2 NADH + 2 H+ (R01158, EC 1.1.1.23). Catalysed by histidinol dehydrogenase: lp12_1180.

[Modules complete in this genome]
  Shikimate pathway, phosphoenolpyruvate + erythrose-4P => chorismate (M00022)
  Tryptophan biosynthesis, chorismate => tryptophan (M00023)
  Histidine biosynthesis, PRPP => histidine (M00026)
  Citrate cycle, first carbon oxidation, oxaloacetate => 2-oxoglutarate (M00010)
  Glycolysis, core module involving three-carbon compounds (M00002)
  PRPP biosynthesis, ribose-5P => PRPP (M00005)
  Proline biosynthesis, glutamate => proline (M00015)
  Lysine biosynthesis, succinyl-DAP pathway, aspartate => lysine (M00016)
  Arginine biosynthesis, ornithine => arginine (M00844)
